# Cardiolipin Biosynthesis CL(20:4(5Z,8Z,11Z,14Z)/20:3(11Z,14Z,17Z)/20:3(11Z,14Z,17Z)/14:0) (SMP0333581)

Organism: Mus musculus
Category: Metabolite Pathway / Metabolic

## Summary
Cardiolipin (CL) is an important component of the inner mitochondrial membrane where it constitutes about 20% of the total lipid composition. It is essential for the optimal function of numerous enzymes that are involved in mitochondrial energy metabolism (Wikipedia). Cardiolipin biosynthesis occurs mainly in the mitochondria, but there also exists an alternative synthesis route for CDP-diacylglycerol that takes place in the endoplasmic reticulum. This second route may supplement this pathway. All membrane-localized enzymes are coloured dark green in the image. First, dihydroxyacetone phosphate (or glycerone phosphate) from glycolysis is used by the cytosolic enzyme glycerol-3-phosphate dehydrogenase [NAD(+)] to synthesize sn-glycerol 3-phosphate. Second, the mitochondrial outer membrane enzyme glycerol-3-phosphate acyltransferase esterifies an acyl-group to the sn-1 position of sn-glycerol 3-phosphate to form 1-acyl-sn-glycerol 3-phosphate (lysophosphatidic acid or LPA). Third, the enzyme 1-acyl-sn-glycerol-3-phosphate acyltransferase converts LPA into phosphatidic acid (PA or 1,2-diacyl-sn-glycerol 3-phosphate) by esterifying an acyl-group to the sn-2 position of the glycerol backbone. PA is then transferred to the inner mitochondrial membrane to continue cardiolipin synthesis. Fourth, magnesium-dependent phosphatidate cytidylyltransferase catalyzes the conversion of PA into CDP-diacylglycerol. Fifth, CDP-diacylglycerol--glycerol-3-phosphate 3-phosphatidyltransferase synthesizes phosphatidylglycerophosphate (PGP). Sixth, phosphatidylglycerophosphatase and protein-tyrosine phosphatase dephosphorylates PGP to form phosphatidylglycerol (PG). Last, cardiolipin synthase catalyzes the synthesis of cardiolipin by transferring a phosphatidyl group from a second CDP-diacylglycerol to PG. It requires a divalent metal cation cofactor.

## References
PMID 3027100, PMID 3755721, PMID 3015943, PMID 1721057, PMID 16682971, PMID 16141072